fatty acid alpha-oxidation I (plants) in Roseicyclus elongatus
Subsystem of Roseibacterium-elongatum (paromita98/RECONSTRUCTION-OF-GENOME-SCALE-METABOLIC-MODEL), a genome-scale metabolic model of Roseicyclus elongatus. It holds 23 reactions and 10 genes.

reaction | equation | compartment | EC | gene rule | PMID
2,5-dioxopentanoate:NADP+ 5-oxidoreductase | H2O + NADP + 2,5-Dioxopentanoate <=> 2 H+ + 2-Oxoglutarate + NADPH | cytosol | 1.2.1.3, 1.1.1.70 | NZ_CP004372_1_1262271_1260901 or NZ_CP004372_1_2198519_2197092 or NZ_CP004372_1_3537424_3536006 or NZ_CP004372_1_561584_560139 or NZ_CP004372_1_776110_774680 | -
Acetaldehyde:NAD+ oxidoreductase | H2O + NAD + Acetaldehyde => 2 H+ + NADH + Acetate | cytosol | 1.2.1.3, 1.1.1.70 | NZ_CP004372_1_1262271_1260901 or NZ_CP004372_1_1632638_1631514 or NZ_CP004372_1_2198519_2197092 or NZ_CP004372_1_3537424_3536006 or NZ_CP004372_1_561584_560139 or NZ_CP004372_1_776110_774680 | -
3-aminopropanal:NAD+ oxidoreductase | 2 H+ + NADH + beta-Alanine <=> H2O + NAD + 3-Aminopropanal | cytosol | 1.2.1.3, 1.1.1.70 | NZ_CP004372_1_1262271_1260901 or NZ_CP004372_1_1632638_1631514 or NZ_CP004372_1_2198519_2197092 or NZ_CP004372_1_3537424_3536006 or NZ_CP004372_1_561584_560139 or NZ_CP004372_1_776110_774680 | -
D-Glyceraldehyde:NAD+ oxidoreductase | H2O + NAD + D-Glyceraldehyde => 2 H+ + NADH + Glycerate | cytosol | 1.2.1.3, 1.1.1.70 | NZ_CP004372_1_1262271_1260901 or NZ_CP004372_1_2198519_2197092 or NZ_CP004372_1_3537424_3536006 or NZ_CP004372_1_561584_560139 or NZ_CP004372_1_776110_774680 | -
4-Aminobutyraldehyde:NAD+ oxidoreductase | H2O + NADP + 4-Aminobutanal => 2 H+ + NADPH + GABA | cytosol | 1.2.1.3, 1.1.1.70 | NZ_CP004372_1_1262271_1260901 or NZ_CP004372_1_2198519_2197092 or NZ_CP004372_1_3537424_3536006 or NZ_CP004372_1_561584_560139 or NZ_CP004372_1_776110_774680 | -
4-aminobutanal:NAD+ 1-oxidoreductase | H2O + NAD + 4-Aminobutanal => 2 H+ + NADH + GABA | cytosol | 1.2.1.3, 1.1.1.70 | NZ_CP004372_1_1262271_1260901 or NZ_CP004372_1_2198519_2197092 or NZ_CP004372_1_3537424_3536006 or NZ_CP004372_1_561584_560139 or NZ_CP004372_1_776110_774680 | -
Indole-3-acetaldehyde:NAD+ oxidoreductase | H2O + NAD + Indoleacetaldehyde <=> 2 H+ + NADH + Indoleacetate | cytosol | 1.2.1.3, 1.1.1.70 | NZ_CP004372_1_1262271_1260901 or NZ_CP004372_1_2198519_2197092 or NZ_CP004372_1_3537424_3536006 or NZ_CP004372_1_561584_560139 or NZ_CP004372_1_776110_774680 | -
2-Propyn-1-al:NAD+ oxidoreductase | H2O + NAD + 2-Propyn-1-al <=> 2 H+ + NADH + Propynoate | cytosol | 1.2.1.3, 1.1.1.70 | NZ_CP004372_1_1262271_1260901 or NZ_CP004372_1_2198519_2197092 or NZ_CP004372_1_3537424_3536006 or NZ_CP004372_1_561584_560139 or NZ_CP004372_1_776110_774680 | -
D-Glucuronolactone:NAD+ oxidoreductase | 2 H2O + NAD + Glucurone => 3 H+ + NADH + D-Glucarate | cytosol | 1.2.1.3, 1.1.1.70 | NZ_CP004372_1_1262271_1260901 or NZ_CP004372_1_2198519_2197092 or NZ_CP004372_1_3537424_3536006 or NZ_CP004372_1_561584_560139 or NZ_CP004372_1_776110_774680 | -
4-Trimethylammoniobutanal:NAD+ 1-oxidoreductase | H2O + NAD + 4-Trimethylammoniobutanal <=> 2 H+ + NADH + gamma-butyrobetaine | cytosol | 1.2.1.47 | NZ_CP004372_1_1262271_1260901 or NZ_CP004372_1_1632611_1631493 or NZ_CP004372_1_2198498_2197077 or NZ_CP004372_1_3537403_3535997 or NZ_CP004372_1_561584_560139 or NZ_CP004372_1_776110_774680 | -
3,4-Dihydroxyphenylacetaldehyde:NAD+ oxidoreductase | H2O + NAD + Protocatechuatealdehyde <=> 2 H+ + NADH + Homoprotocatechuate | cytosol | 1.2.1.3, 1.1.1.70 | NZ_CP004372_1_1262271_1260901 or NZ_CP004372_1_1632638_1631514 or NZ_CP004372_1_2198519_2197092 or NZ_CP004372_1_3537424_3536006 or NZ_CP004372_1_561590_560148 or NZ_CP004372_1_776110_774680 | -
(S)-Methylmalonate semialdehyde:NAD+ oxidoreductase | H2O + NAD + 3-Oxo-2-methylpropanoate <=> 2 H+ + NADH + Methylmalonate | cytosol | 1.2.1.3, 1.1.1.70 | NZ_CP004372_1_1262271_1260901 or NZ_CP004372_1_2198519_2197092 or NZ_CP004372_1_3537424_3536006 or NZ_CP004372_1_561584_560139 or NZ_CP004372_1_776110_774680 | -
Imidazole acetaldehyde:NAD+ oxidoreductase | H2O + NAD + Imidazole acetaldehyde <=> 2 H+ + NADH + 4-Imidazoleacetate | cytosol | 1.2.1.3, 1.1.1.70 | NZ_CP004372_1_1262271_1260901 or NZ_CP004372_1_2198519_2197092 or NZ_CP004372_1_3537424_3536006 or NZ_CP004372_1_561584_560139 or NZ_CP004372_1_776110_774680 | -
3alpha,7alpha-Dihydroxy-5beta-cholestan-26-al:NAD+ oxidoreductase | H2O + NAD + 3alpha,7alpha-Dihydroxy-5beta-cholestan-26-al <=> 2 H+ + NADH + 3alpha,7alpha-Dihydroxy-5beta-cholestanate | cytosol | 1.2.1.3, 1.1.1.70 | NZ_CP004372_1_1262271_1260901 or NZ_CP004372_1_2198519_2197092 or NZ_CP004372_1_3537424_3536006 or NZ_CP004372_1_561584_560139 or NZ_CP004372_1_776110_774680 | -
3,4-Dihydroxymandelaldehyde:NAD+ oxidoreductase | H2O + NAD + 3,4-Dihydroxymandelaldehyde <=> 2 H+ + NADH + Dihydroxymandelic acid | cytosol | 1.2.1.3, 1.1.1.70 | NZ_CP004372_1_1262271_1260901 or NZ_CP004372_1_1632638_1631514 or NZ_CP004372_1_2198519_2197092 or NZ_CP004372_1_3537424_3536006 or NZ_CP004372_1_561584_560139 or NZ_CP004372_1_776110_774680 | -
3-Methoxy-4-hydroxyphenylglycolaldehyde:NAD+ oxidoreductase | H2O + NAD + 3-Methoxy-4-hydroxyphenylglycolaldehyde <=> 2 H+ + NADH + Vanillylmandelic acid | cytosol | 1.2.1.3, 1.1.1.70 | NZ_CP004372_1_1262271_1260901 or NZ_CP004372_1_1632638_1631514 or NZ_CP004372_1_2198519_2197092 or NZ_CP004372_1_3537424_3536006 or NZ_CP004372_1_561584_560139 or NZ_CP004372_1_776110_774680 | -
5-Hydroxyindoleacetaldehyde:NAD+ oxidoreductase | H2O + NAD + 5-Hydroxyindoleacetaldehyde <=> 2 H+ + NADH + 5-Hydroxyindoleacetate | cytosol | 1.2.1.3, 1.1.1.70 | NZ_CP004372_1_1262271_1260901 or NZ_CP004372_1_2198519_2197092 or NZ_CP004372_1_3537424_3536006 or NZ_CP004372_1_561584_560139 or NZ_CP004372_1_776110_774680 | -
N4-Acetylaminobutanal:NAD+ oxidoreductase | H2O + NAD + N4-Acetylaminobutanal <=> 2 H+ + NADH + 4-Acetamidobutanoate | cytosol | 1.2.1.3, 1.1.1.70 | NZ_CP004372_1_1262271_1260901 or NZ_CP004372_1_2198519_2197092 or NZ_CP004372_1_3537424_3536006 or NZ_CP004372_1_561584_560139 or NZ_CP004372_1_776110_774680 | -
Chloroacetaldehyde:NAD+ oxidoreductase | H2O + NAD + 2-Chloroethanal <=> 2 H+ + NADH + Chloroacetic acid | cytosol | 1.2.1.3, 1.1.1.70 | NZ_CP004372_1_1262271_1260901 or NZ_CP004372_1_2198519_2197092 or NZ_CP004372_1_3537424_3536006 or NZ_CP004372_1_561584_560139 or NZ_CP004372_1_776110_774680 | -
Aldehyde:NAD+ oxidoreductase | H2O + NAD + Perillaldehyde <=> 2 H+ + NADH + Perillic acid | cytosol | 1.2.1.3, 1.1.1.70 | NZ_CP004372_1_1262271_1260901 or NZ_CP004372_1_2198519_2197092 or NZ_CP004372_1_3537424_3536006 or NZ_CP004372_1_561584_560139 or NZ_CP004372_1_776110_774680 | -
1-octanal dehydrogenase (NAD+) | H2O + NAD + octanal <=> 2 H+ + NADH + octanoate | cytosol | 1.2.1.3, 1.1.1.70 | NZ_CP004372_1_1262271_1260901 or NZ_CP004372_1_2198519_2197092 or NZ_CP004372_1_3537424_3536006 or NZ_CP004372_1_561584_560139 or NZ_CP004372_1_776110_774680 | -
fatty aldehyde dehydrogenase | H2O + NAD + 1-Octanal <=> 2 H+ + NADH + octanoate | cytosol | 1.2.1.3, 1.1.1.70 | NZ_CP004372_1_1262271_1260901 or NZ_CP004372_1_2198519_2197092 or NZ_CP004372_1_3537424_3536006 or NZ_CP004372_1_561584_560139 or NZ_CP004372_1_776110_774680 | -
3-Butyn-1-al:NAD+ oxidoreductase | H2O + NAD + 3-Butyn-1-al <=> 2 H+ + NADH + 3-Butynoate | cytosol | 1.2.1.3, 1.1.1.70 | NZ_CP004372_1_1262271_1260901 or NZ_CP004372_1_2198519_2197092 or NZ_CP004372_1_3537424_3536006 or NZ_CP004372_1_561584_560139 or NZ_CP004372_1_776110_774680 | -

Genes: NZ_CP004372_1_1262271_1260901, NZ_CP004372_1_2198519_2197092, NZ_CP004372_1_3537424_3536006, NZ_CP004372_1_561584_560139, NZ_CP004372_1_776110_774680, NZ_CP004372_1_1632638_1631514, NZ_CP004372_1_1632611_1631493, NZ_CP004372_1_2198498_2197077, NZ_CP004372_1_3537403_3535997, NZ_CP004372_1_561590_560148